SRR9274990.asm1 (Gibbons-Lab/2021_microbiome_course_data): Glycolysis / Gluconeogenesis
Organism: an organism or community that the file does not name
23 reactions and 24 genes.
The model file names no subsystems; reactions are grouped by the subsystem or pathway that their identifiers have in BiGG, VMH, KEGG or MetaCyc, so a group may be only a fragment of its pathway.

1. Alcohol dehydrogenase (ethanol, NADP), EC 1.1.1.1, 1.1.1.184, 1.1.1.2, 1.1.1.21, 1.1.1.71
   Ethanol + NADP+ <-> Acetaldehyde + H+ + NADPH  (cytosol)
   Genes: k141_28_87 or k141_3_1 or k141_7_8
   KEGG R00746; MetaNetX MNXR95726

2. Enolase, EC 4.2.1.11
   D-Glycerate 2-phosphate <-> H2O + Phosphoenolpyruvate  (cytosol)
   Genes: k141_28_151
   Rhea 10164, 10165; KEGG R00658; MetaNetX MNXR97932

3. Pyruvate kinase, EC 2.7.1.40
   ADP + H+ + Phosphoenolpyruvate -> ATP + Pyruvate  (cytosol)
   Genes: k141_28_185
   Rhea 18157, 18158; KEGG R00200; MetaNetX MNXR103371

4. L-lactate dehydrogenase, EC 1.1.1.27
   L-Lactate + NAD+ <-> H+ + NADH + Pyruvate  (cytosol)
   Genes: k141_33_12 or k141_3_17 or (k141_33_12 and k141_3_17)
   Rhea 23444, 23445; KEGG R00703; MetaNetX MNXR101040

5. Pyruvate dehydrogenase, EC 1.2.1.51, 1.2.4.1, 1.8.1.4, 2.3.1.12
   CoA + NAD+ + Pyruvate -> Acetyl-CoA + CO2 + NADH  (cytosol)
   Genes: k141_28_98 or k141_41_3
   Rhea 28042, 28043; KEGG R00209; MetaNetX MNXR102425

6. Fructose-bisphosphate aldolase, EC 4.1.2.13
   D-Fructose 1,6-bisphosphate <-> Dihydroxyacetone phosphate + Glyceraldehyde 3-phosphate  (cytosol)
   Genes: k141_59_73
   Rhea 14729, 14730; KEGG R01068; MetaNetX MNXR99459

7. Triose-phosphate isomerase, EC 5.3.1.1
   Dihydroxyacetone phosphate <-> Glyceraldehyde 3-phosphate  (cytosol)
   Genes: k141_33_14 or k141_33_15
   Rhea 18585, 18586; KEGG R01015; MetaNetX MNXR104918

8. Glyceraldehyde-3-phosphate dehydrogenase, EC 1.2.1.12, 1.2.1.59
   Glyceraldehyde 3-phosphate + NAD+ + Phosphate <-> 3-Phospho-D-glyceroyl phosphate + H+ + NADH  (cytosol)
   Genes: k141_24_86
   Rhea 10300, 10301; KEGG R01061; MetaNetX MNXR100040

9. Glyceraldehyde-3-phosphate dehydrogenase (NAD(P)+) (phosphorylating), EC 1.2.1.13, 1.2.1.59
   3-Phospho-D-glyceroyl phosphate + H+ + NADPH -> Glyceraldehyde 3-phosphate + NADP+ + Phosphate  (cytosol)
   Genes: k141_24_86
   Rhea 10296, 10297; KEGG R01063; MetaNetX MNXR100041

10. Phosphoglycerate kinase, EC 2.7.2.3
   3-Phospho-D-glycerate + ATP <-> 3-Phospho-D-glyceroyl phosphate + ADP  (cytosol)
   Genes: k141_33_15
   Rhea 14801, 14802; KEGG R01512; MetaNetX MNXR102538

11. Fructose-bisphosphatase, EC 3.1.3.11
   D-Fructose 1,6-bisphosphate + H2O -> D-Fructose 6-phosphate + Phosphate  (cytosol)
   Genes: k141_46_45
   Rhea 11064, 11065; MetaNetX MNXR99465

12. Glucose 6 phosphate isomerase, EC 5.3.1.9
   Beta D glucose 6 phosphate <-> D-Fructose 6-phosphate  (cytosol)
   Genes: k141_7_31
   KEGG R03321; MetaNetX MNXR99910

13. Glucose-6-phosphate isomerase, EC 5.3.1.9
   D-Glucose 6-phosphate <-> D-Fructose 6-phosphate  (cytosol)
   Genes: k141_7_31
   MetaNetX MNXR102535

14. Glucose-6-phosphateisomerase,glycosome
   Alpha-D-glucose 6 phosphate <-> D-Fructose 6-phosphate  (cytosol)
   Genes: k141_7_31

15. Glucose-1-phosphatase, EC 3.1.3.10
   D-Glucose 1-phosphate + H2O -> D-Glucose + Phosphate  (cytosol)
   Genes: k141_28_132
   Rhea 19933, 19934; KEGG R00304; MetaNetX MNXR99844

16. Hexokinase (D-glucose:ATP), EC 2.7.1.1, 2.7.1.2
   ATP + D-Glucose -> ADP + D-Glucose 6-phosphate + H+  (cytosol)
   Genes: k141_11_15 or k141_12_2
   Rhea 17825, 17826; KEGG R00299; MetaNetX MNXR100612

17. Glucose-6-phosphate phosphatase, EC 3.1.3.58, 3.1.3.9
   D-Glucose 6-phosphate + H2O -> D-Glucose + Phosphate  (cytosol)
   Genes: k141_12_2 or k141_28_132
   Rhea 16689, 16690; KEGG R00303; MetaNetX MNXR99912

18. Glycine-cleavage complex, EC 1.8.1.4
   Dihydrolipolprotein H2S2X + NAD+ -> H+ + Lipoylprotein S2X + NADH  (cytosol)
   Genes: k141_28_98 or k141_41_3 or (k141_41_3 and k141_42_8)
   KEGG R03815; MetaNetX MNXR100069

19. Glucose-1-phosphate adenylyltransferase, EC 2.7.7.27
   ATP + D-Glucose 1-phosphate + H+ -> ADPglucose + Diphosphate  (cytosol)
   Genes: k141_23_19
   Rhea 12120, 12121; KEGG R00948; MetaNetX MNXR100243

20. Glucokinase/hexokinase (glc-A)
   ATP + Alpha D-glucose -> ADP + Alpha-D-glucose 6 phosphate + H+  (cytosol)
   Genes: k141_11_15

21. Phosphoglycerate mutase, EC 5.4.2.1, 5.4.2.11, 5.4.2.12
   D-Glycerate 2-phosphate <-> 3-Phospho-D-glycerate  (cytosol)
   Genes: k141_11_50 or k141_36_88
   Rhea 15901, 15902; KEGG R01518; MetaNetX MNXR102547

22. 1,4-alpha-glucan branching enzyme (glycogen -> bglycogen), EC 2.4.1.18
   Glycogen C6H10O5 -> Branching glycogen  (cytosol)
   Genes: k141_28_174
   MetaNetX MNXR100155

23. Glycogen debranching enzyme (bglycogen -> glycogen), EC 2.4.1.18
   Branching glycogen -> Glycogen C6H10O5  (cytosol)
   Genes: k141_28_191
   MetaNetX MNXR100155